EMBL GEMs Acidobacterium capsulatum ATCC 51196: 4 hydroxyphenylacetate catabolism
Organism: Acidobacterium capsulatum ATCC 51196
5 reactions and 1 gene.
The model file names no subsystems; reactions are grouped by the subsystem or pathway that their identifiers have in BiGG, VMH, KEGG or MetaCyc, so a group may be only a fragment of its pathway.

1. 4 hydroxyphenylacetate 3 monooxygenase FADH2 (4HOXPACMOF), EC 1.14.14.9
   Flavin adenine dinucleotide reduced + O2 + 4-Hydroxyphenylacetate -> Flavin adenine dinucleotide oxidized + H2O + 3-4-Dihydroxyphenylacetate  (cytosol)

2. 3 4 dihydroxyphenylacetate 2 3 dioxygenase (DHPDO), EC 1.13.11.15
   O2 + 3-4-Dihydroxyphenylacetate -> H+ + 2-Hydroxy-5-carboxymethylmuconate-Semialdehyde  (cytosol)

3. 5 carboxy 2 oxohept 3 enedioate decarboxylation (OPTCCL)
   H+ + 5-Carboxy-2-oxohept-3-enedioate -> CO2 + 2-Hydroxyhepta-2-4-dienedioate  (cytosol)
   Genes: WP_015898317.1

4. 2hh24dd hydratase (2HH24DDH)
   H2O + 2-Hydroxyhepta-2-4-dienedioate -> 4-Hydroxy-2-ketopimelate  (cytosol)

5. 4h2kpi Lyase (4H2KPILY), EC 4.1.2.52
   4-Hydroxy-2-ketopimelate -> Pyruvate + Succinic semialdehyde  (cytosol)